Cardiolipin Biosynthesis CL(10:0/i-14:0/i-16:0/18:2(9Z,11Z)) (SMP0181290)

Organism: Homo sapiens
Category: Metabolic

Reactions among these elements
1. Dihydroxyacetone phosphate + NADH => Glycerol 3-phosphate + NAD; enzyme: Glycerol-3-phosphate dehydrogenase [NAD(+)], cytoplasmic (GPD1)
2. Decanoyl-CoA + Glycerol 3-phosphate => Coenzyme A + LysoPA(10:0/0:0); enzyme: Glycerol-3-phosphate acyltransferase (GPAM), glycerol-3-phosphate acyltransferase
3. LysoPA(10:0/0:0) + Isotetradecanoyl-CoA => Coenzyme A + PA(10:0/i-14:0); enzyme: 1-Acyl-sn-glycerol-3-phosphate acyltransferase epsilon

Proteins
Glycerol-3-phosphate dehydrogenase [NAD(+)], cytoplasmic (GPD1, P21695); 1-Acyl-sn-glycerol-3-phosphate acyltransferase epsilon (AGPAT5, Q9NUQ2); Phosphatidate cytidylyltransferase 2 (CDS2, O95674); CDP-diacylglycerol--glycerol-3-phosphate 3-phosphatidyltransferase, mitochondrial (PGS1, Q32NB8); Phosphatidylglycerophosphatase and protein-tyrosine phosphatase 1 (PTPMT1, Q8WUK0); Cardiolipin synthase (CRLS1, Q9UJA2)

Metabolites
CDP-DG(i-16:0/18:2(9Z,11Z)); Cytidine monophosphate; Cytidine triphosphate; Decanoyl-CoA; Dihydroxyacetone phosphate; Glycerol 3-phosphate; Isotetradecanoyl-CoA; LysoPA(10:0/0:0); NAD; NADH; PA(10:0/i-14:0); PG(16:0/16:0)

Description
Cardiolipin (CL) is an important component of the inner mitochondrial membrane where it constitutes about 20% of the total lipid composition. It is essential for the optimal function of numerous enzymes that are involved in mitochondrial energy metabolism (Wikipedia). Cardiolipin biosynthesis occurs mainly in the mitochondria, but there also exists an alternative synthesis route for CDP-diacylglycerol that takes place in the endoplasmic reticulum. This second route may supplement this pathway. All membrane-localized enzymes are coloured dark green in the image. First, dihydroxyacetone phosphate (or glycerone phosphate) from glycolysis is used by the cytosolic enzyme glycerol-3-phosphate dehydrogenase [NAD(+)] to synthesize sn-glycerol 3-phosphate. Second, the mitochondrial outer membrane enzyme glycerol-3-phosphate acyltransferase esterifies an acyl-group to the sn-1 position of sn-glycerol 3-phosphate to form 1-acyl-sn-glycerol 3-phosphate (lysophosphatidic acid or LPA). Third, the enzyme 1-acyl-sn-glycerol-3-phosphate acyltransferase converts LPA into phosphatidic acid (PA or 1,2-diacyl-sn-glycerol 3-phosphate) by esterifying an acyl-group to the sn-2 position of the glycerol backbone. PA is then transferred to the inner mitochondrial membrane to continue cardiolipin synthesis. Fourth, magnesium-dependent phosphatidate cytidylyltransferase catalyzes the conversion of PA into CDP-diacylglycerol. Fifth, CDP-diacylglycerol--glycerol-3-phosphate 3-phosphatidyltransferase synthesizes phosphatidylglycerophosphate (PGP). Sixth, phosphatidylglycerophosphatase and protein-tyrosine phosphatase dephosphorylates PGP to form phosphatidylglycerol (PG). Last, cardiolipin synthase catalyzes the synthesis of cardiolipin by transferring a phosphatidyl group from a second CDP-diacylglycerol to PG. It requires a divalent metal cation cofactor.

References
PMID 16678169, PMID 21173190, PMID 22409430, PMID 18238778, PMID 16460752, PMID 24549054, PMID 7772607, PMID 14702039, PMID 17974005